Propanoate metabolism in Streptococcus pneumoniae SPN033038
Subsystem of AGORA2 Streptococcus pneumoniae SPN033038, a genome-scale metabolic model of Streptococcus pneumoniae SPN033038, version 2.01. It holds 3 reactions and 4 genes.

reaction | equation | compartment | EC | gene rule | PMID
2-Oxobutanoate formate lyase | 2-Oxobutanoate + Coenzyme A → Formate + Propanoyl-CoA | cytosol | 2.3.1.54 | SPN033038_RS07565 or SPN033038_RS08585 | -
Phosphate acetyltransferase | hydrogenphosphate + Propanoyl-CoA → Coenzyme A + Propanoyl phosphate | cytosol | 2.3.1.8 | SPN033038_RS00390 | -
Propionate kinase | ADP + Propanoyl phosphate ⇌ ATP + Propionate | cytosol | 2.7.2.1 | SPN033038_RS06185 | -

Genes: SPN033038_RS07565, SPN033038_RS08585, SPN033038_RS06185, SPN033038_RS00390